Lactobacillus plantarum strain SF15C (Tjmoutinho/Lactobacillus): Tryptophan metabolism
Organism: Lactiplantibacillus plantarum
3 reactions and 2 genes.
The model file names no subsystems; reactions are grouped by the subsystem or pathway that their identifiers have in BiGG, VMH, KEGG or MetaCyc, so a group may be only a fragment of its pathway.

1. rxn03366 (rxn03366_c), EC 1.2.1.-
   H2O + NADP + 5-(2'-Formylethyl)-4,6-dihydroxypicolinate ⇌ NADPH + 2 H+ + 5-(2'-Carboxyethyl)-4,6-dihydroxypicolinate  (cytosol)
   Genes: 1590_._595_._peg_._913

2. rxn03365 (rxn03365_c), EC 1.2.1.-
   H2O + NAD + 5-(2'-Formylethyl)-4,6-dihydroxypicolinate ⇌ NADH + 2 H+ + 5-(2'-Carboxyethyl)-4,6-dihydroxypicolinate  (cytosol)
   Genes: 1590_._595_._peg_._913

3. Indole-3-acetamide amidohydrolase (rxn02222_c), EC 3.5.1.4
   H2O + Indole-3-acetamide → NH3 + Indoleacetate  (cytosol)
   Genes: 1590_._595_._peg_._1363

Genes: 1590_._595_._peg_._913, 1590_._595_._peg_._1363